Butanoate metabolism in Thermoanaerobacter wiegelii Rt8.B1
Subsystem of Path2Models BMID000000141613, a genome-scale metabolic model of Thermoanaerobacter wiegelii Rt8.B1. It holds 11 reactions and 19 genes.
The model assigns no subsystems; reactions are grouped by the KEGG pathway of their KEGG reaction, so a group may be only a fragment of its pathway. Arrows are two-way because the pipeline did not curate directions.

reaction | equation | compartment | EC | gene rule | PMID
Acetyl-CoA:acetyl-CoA C-acetyltransferase | CoA + acetoacetyl-CoA(4-) <-> 2 acetyl-CoA(4-) | intracellular | 2.3.1.16, 2.3.1.9 | Thewi_0622 | -
Acetyl-CoA:formate C-acetyltransferase | CoA + pyruvate <-> acetyl-CoA(4-) + formate | intracellular | 1.97.1.4, 2.3.1.54 | Thewi_0096 or Thewi_0296 or Thewi_1627 or Thewi_1629 or Thewi_1630 or Thewi_2358 or Thewi_2359 or Thewi_2360 | -
pyruvate:ferredoxin 2-oxidoreductase (CoA-acetylating) | H(+) + CO(2) + reduced ferredoxin + acetyl-CoA(4-) <-> CoA + oxidized ferredoxin + pyruvate | intracellular | 1.2.7.-, 1.2.7.1 | Thewi_0096 or Thewi_0296 or Thewi_1627 or Thewi_1629 or Thewi_1630 or Thewi_2358 or Thewi_2359 or Thewi_2360 or Thewi_0500 or Thewi_2348 | -
pyruvate:pyruvate acetaldehydetransferase (decarboxylating) | H(+) + 2 pyruvate <-> CO(2) + 2-acetyllactate | intracellular | 2.2.1.6, 4.1.3.18 | Thewi_0013 or Thewi_0020 | -
(S)-3-Hydroxybutanoyl-CoA:NADP+ oxidoreductase | H(+) + acetoacetyl-CoA(4-) + NADPH <-> (S)-3-hydroxybutanoyl-CoA(4-) + NADP(+) | intracellular | 1.1.1.157, 1.1.1.35 | Thewi_0620 | -
(S)-3-Hydroxybutanoyl-CoA:NAD+ oxidoreductase | H(+) + NADH(2-) + acetoacetyl-CoA(4-) <-> (S)-3-hydroxybutanoyl-CoA(4-) + NAD(+) | intracellular | 1.1.1.157, 1.1.1.211, 1.1.1.35 | Thewi_0620 | -
(S)-3-Hydroxybutanoyl-CoA hydro-lyase | H2O + crotonoyl-CoA(4-) <-> (S)-3-hydroxybutanoyl-CoA(4-) | intracellular | 4.2.1.-, 4.2.1.116, 4.2.1.17, 4.2.1.55 | Thewi_0615 | -
butanal:NAD+ oxidoreductase (CoA-acylating) | H(+) + NADH(2-) + butanoyl-CoA <-> butanal + CoA + NAD(+) | intracellular | 1.2.1.10, 1.2.1.57 | Thewi_2535 | -
(3R)-3-Hydroxybutanoyl-CoA hydro-lyase | H2O + crotonoyl-CoA(4-) <-> (R)-3-hydroxybutanoyl-CoA(4-) | intracellular | 1.1.1.36, 4.2.1.55 | Thewi_0615 | -
ATP:butanoate 1-phosphotransferase | ATP + butyrate <-> butanoyl phosphate(2-) + ADP | intracellular | 2.7.2.7 | Thewi_2186 or Thewi_2189 | -
butanoyl-CoA:phosphate butanoyltransferase | CoA + butanoyl phosphate(2-) <-> butanoyl-CoA + phosphate | intracellular | 2.3.1.19 | Thewi_2188 | -

Genes: Thewi_0622, Thewi_0013, Thewi_0020, Thewi_0620, Thewi_0615, Thewi_2188, Thewi_2535, Thewi_2186, Thewi_2189, Thewi_0096, Thewi_0296, Thewi_1627, Thewi_1629, Thewi_1630, Thewi_2358, Thewi_2359, Thewi_2360, Thewi_0500, Thewi_2348